Cardiolipin Biosynthesis CL(18:1(9Z)/18:1(9Z)/18:1(11Z)/20:4(8Z,11Z,14Z,17Z)) (SMP0099345, PW100368)

Organism: Drosophila melanogaster
Category: Metabolic

Description
Cardiolipin (CL) is an important component of the inner mitochondrial membrane where it constitutes about 20% of the total lipid composition. It is essential for the optimal function of numerous enzymes that are involved in mitochondrial energy metabolism (Wikipedia). Cardiolipin biosynthesis occurs mainly in the mitochondria, but there also exists an alternative synthesis route for CDP-diacylglycerol that takes place in the endoplasmic reticulum. This second route may supplement this pathway. All membrane-localized enzymes are coloured dark green in the image. First, dihydroxyacetone phosphate (or glycerone phosphate) from glycolysis is used by the cytosolic enzyme glycerol-3-phosphate dehydrogenase [NAD(+)] to synthesize sn-glycerol 3-phosphate. Second, the mitochondrial outer membrane enzyme glycerol-3-phosphate acyltransferase esterifies an acyl-group to the sn-1 position of sn-glycerol 3-phosphate to form 1-acyl-sn-glycerol 3-phosphate (lysophosphatidic acid or LPA). Third, the enzyme 1-acyl-sn-glycerol-3-phosphate acyltransferase converts LPA into phosphatidic acid (PA or 1,2-diacyl-sn-glycerol 3-phosphate) by esterifying an acyl-group to the sn-2 position of the glycerol backbone. PA is then transferred to the inner mitochondrial membrane to continue cardiolipin synthesis. Fourth, magnesium-dependent phosphatidate cytidylyltransferase catalyzes the conversion of PA into CDP-diacylglycerol. Fifth, CDP-diacylglycerol--glycerol-3-phosphate 3-phosphatidyltransferase synthesizes phosphatidylglycerophosphate (PGP). Sixth, phosphatidylglycerophosphatase and protein-tyrosine phosphatase dephosphorylates PGP to form phosphatidylglycerol (PG). Last, cardiolipin synthase catalyzes the synthesis of cardiolipin by transferring a phosphatidyl group from a second CDP-diacylglycerol to PG. It requires a divalent metal cation cofactor.

Steps
1. NADH + Dihydroxyacetone phosphate + Hydrogen Ion => NAD + Glycerol 3-phosphate; catalyst: Glycerol-3-phosphate dehydrogenase [NAD(+)], cytoplasmic (Gpdh)
2. Oleoyl-CoA + Glycerol 3-phosphate => Coenzyme A + LPA(18:1(9Z)/0:0); catalyst: BcDNA.GH07066 (mino)
3. LPA(18:1(9Z)/0:0) + Oleoyl-CoA => Coenzyme A + PA(18:1(9Z)/18:1(9Z)); catalyst: 1-acyl-sn-glycerol-3-phosphate acyltransferase (Agpat1)
4. Transport: PA(18:1(9Z)/18:1(9Z)) [Mitochondrial Outer Membrane] => PA(18:1(9Z)/18:1(9Z)) [Mitochondrial Inner Membrane]
5. Cytidine triphosphate + PA(18:1(9Z)/18:1(9Z)) => CDP-DG(18:1(9Z)/18:1(9Z)) + Pyrophosphate; catalyst: Phosphatidate cytidylyltransferase (CdsA-RA); EC 2.7.7.41
6. CDP-DG(18:1(9Z)/18:1(9Z)) + Glycerol 3-phosphate => Cytidine monophosphate + PGP(18:1(9Z)/18:1(9Z)); catalyst: CDP-diacylglycerol--glycerol-3-phosphate 3-phosphatidyltransferase (PL D); EC 2.7.8.5
7. Water + PGP(18:1(9Z)/18:1(9Z)) => PG(18:1(9Z)/18:1(9Z)) + Phosphate; catalyst: Phosphatidylglycerophosphatase and protein-tyrosine phosphatase 1 (PTPMT1)
8. PG(18:1(9Z)/18:1(9Z)) + CDP-DG(18:1(11Z)/20:4(8Z,11Z,14Z,17Z)) => Cytidine monophosphate + CL(18:1(9Z)/18:1(9Z)/18:1(11Z)/20:4(8Z,11Z,14Z,17Z)); catalyst: Probable cardiolipin synthase (CMP-forming) (CLS)

Linked pathways
Glycolysis via Dihydroxyacetone phosphate

Proteins
Phosphatidate cytidylyltransferase (CdsA-RA, B6IDT4); BcDNA.GH07066 (mino, Q9Y137); 1-acyl-sn-glycerol-3-phosphate acyltransferase (Agpat1, Q9VYJ4); Glycerol-3-phosphate dehydrogenase [NAD(+)], cytoplasmic (Gpdh, Q9VML0); CDP-diacylglycerol--glycerol-3-phosphate 3-phosphatidyltransferase (PL D, Q9VE36); Phosphatidylglycerophosphatase and protein-tyrosine phosphatase 1 (PTPMT1, Q9VCI6); Probable cardiolipin synthase (CMP-forming) (CLS, Q9VBN4)

Metabolites
CDP-DG(18:1(11Z)/20:4(8Z,11Z,14Z,17Z)); CDP-DG(18:1(9Z)/18:1(9Z)); CL(18:1(9Z)/18:1(9Z)/18:1(11Z)/20:4(8Z,11Z,14Z,17Z)); Coenzyme A; Cytidine monophosphate; Cytidine triphosphate; Dihydroxyacetone phosphate; Glycerol 3-phosphate; Hydrogen Ion; LPA(18:1(9Z)/0:0); NAD; NADH; Oleoyl-CoA; PA(18:1(9Z)/18:1(9Z)); PG(18:1(9Z)/18:1(9Z)); PGP(18:1(9Z)/18:1(9Z)); Phosphate; Pyrophosphate; Water